Cardiolipin Biosynthesis CL(22:5(4Z,7Z,10Z,13Z,16Z)/20:2(11Z,14Z)/16:1(9Z)/16:0) (SMP0713542)

Organism: Rattus norvegicus
Category: Metabolite Pathway / Metabolic
Propagated by homology from SMP0247382

Summary:
Cardiolipin (CL) is an important component of the inner mitochondrial membrane where it constitutes about 20% of the total lipid composition. It is essential for the optimal function of numerous enzymes that are involved in mitochondrial energy metabolism (Wikipedia). Cardiolipin biosynthesis occurs mainly in the mitochondria, but there also exists an alternative synthesis route for CDP-diacylglycerol that takes place in the endoplasmic reticulum. This second route may supplement this pathway. All membrane-localized enzymes are coloured dark green in the image. First, dihydroxyacetone phosphate (or glycerone phosphate) from glycolysis is used by the cytosolic enzyme glycerol-3-phosphate dehydrogenase [NAD(+)] to synthesize sn-glycerol 3-phosphate. Second, the mitochondrial outer membrane enzyme glycerol-3-phosphate acyltransferase esterifies an acyl-group to the sn-1 position of sn-glycerol 3-phosphate to form 1-acyl-sn-glycerol 3-phosphate (lysophosphatidic acid or LPA). Third, the enzyme 1-acyl-sn-glycerol-3-phosphate acyltransferase converts LPA into phosphatidic acid (PA or 1,2-diacyl-sn-glycerol 3-phosphate) by esterifying an acyl-group to the sn-2 position of the glycerol backbone. PA is then transferred to the inner mitochondrial membrane to continue cardiolipin synthesis. Fourth, magnesium-dependent phosphatidate cytidylyltransferase catalyzes the conversion of PA into CDP-diacylglycerol. Fifth, CDP-diacylglycerol--glycerol-3-phosphate 3-phosphatidyltransferase synthesizes phosphatidylglycerophosphate (PGP). Sixth, phosphatidylglycerophosphatase and protein-tyrosine phosphatase dephosphorylates PGP to form phosphatidylglycerol (PG). Last, cardiolipin synthase catalyzes the synthesis of cardiolipin by transferring a phosphatidyl group from a second CDP-diacylglycerol to PG. It requires a divalent metal cation cofactor.

References:
PMID 15057822, PMID 22673903, PMID 15489334, PMID 15632090